Path2Models BMID000000142816: D-Alanine metabolism
Organism: Staphylococcus aureus (strain TCH60)
4 reactions and 6 genes.
The model assigns no subsystems; reactions are grouped by the KEGG pathway of their KEGG reaction, so a group may be only a fragment of its pathway. Arrows are two-way because the pipeline did not curate directions.

1. D-alanine:D-alanine ligase (ADP-forming) (MNXR614_i), EC 6.3.2.4
   H(+) + D-alanyl-D-alanine + ADP + phosphate <-> 2 D-alanine zwitterion + ATP  (intracellular)
   Genes: HMPREF0772_11112

2. D-Alanine:2-oxoglutarate aminotransferase (MNXR629_i), EC 2.6.1.21
   pyruvate + D-glutamate <-> D-alanine zwitterion + 2-oxoglutarate  (intracellular)
   Genes: HMPREF0772_11402

3. alanine racemase (MNXR626_i), EC 5.1.1.1
   D-alanine zwitterion <-> L-alanine zwitterion  (intracellular)
   Genes: HMPREF0772_11125 or HMPREF0772_11810

4. D-Alanine:poly(ribitol phosphate) ligase (AMP-forming) (MNXR6700_i), EC 6.1.1.13
   H(+) + diphosphate(3-) + AMP + O-D-alanyl-poly(ribitol phosphate) <-> D-alanine zwitterion + poly(ribitol phosphate) + ATP  (intracellular)
   Genes: HMPREF0772_12313 or HMPREF0772_12315

Genes: HMPREF0772_11112, HMPREF0772_11402, HMPREF0772_11125, HMPREF0772_11810, HMPREF0772_12313, HMPREF0772_12315